# Biosynthesis of unsaturated fatty acids - Aggregatibacter actinomycetemcomitans NUM4039
KEGG pathway aacn01040
Organism: Aggregatibacter actinomycetemcomitans NUM4039 (Prokaryotes > Bacteria > other Gammaproteobacteria > Aggregatibacter)
The steps and any description are KEGG's general ones. This genome's genes are matched to them by orthology.
Class: Metabolism > Lipid metabolism

Reactions
Palmitoyl-CoA => Hexadecanoic acid. Palmitoyl-CoA + H2O <=> CoA + Hexadecanoic acid (R01274, EC 3.1.2.20, 3.1.2.-). Catalysed by acyl-CoA thioesterase II: AANUM_2103; acyl-CoA thioesterase: AANUM_0959.
